Lightreactions in an organism or community that the file does not name (part 16 of 45)
Subsystem of Model Exported from COBRA Toolbox (emilpaulitz/PCM), a genome-scale metabolic model of an organism or community that the file does not name. It holds 1506 reactions and 120 genes.

750. photosystem II (PSII_h_EXP_178), EC 1.10.3.9
   2 H2O, water [chloroplast] + 4 H+, proton [chloroplast] + 4 Photon [chloroplast] + 2 Plastoquinone-9 [chloroplast] + 0.00586738 prot_G00210 [chloroplast] + 0.00847227 prot_G00221 [chloroplast] + 0.0043989 prot_G00256 [chloroplast] + 0.00851752 prot_G00338 [chloroplast] + 0.00354605 prot_G00504 [chloroplast] + 0.00411388 prot_G00621 [chloroplast] + 0.00334461 prot_G00713 [chloroplast] + 0.00747528 prot_G01071 [chloroplast] + 0.0106338 prot_G01526 [chloroplast] + 0.0263364 prot_G01553 [chloroplast] + 0.00330264 prot_G01630 [chloroplast] + 0.0170967 prot_G01661 [chloroplast] + 0.0112498 prot_G01666 [chloroplast] + 0.0118793 prot_G01703 [chloroplast] + 0.0033811 prot_G01706 [chloroplast] + 0.00150243 prot_P56781 [chloroplast] + 0.0025454 prot_P56782 [chloroplast] + 0.00239724 prot_P56790 [chloroplast] + 0.00163125 prot_P60129 [chloroplast] + 0.00139477 prot_P61839 [chloroplast] + 0.00161446 prot_P62095 [chloroplast] + 0.00152104 prot_P62100 [chloroplast] + 0.00138054 prot_P62109 [chloroplast] + 0.00172321 prot_P62113 [chloroplast] -> O2, oxygen [chloroplast] + 4 H+, proton [thylakoidLumen] + 2 Plastoquinol-9 [chloroplast]
   Genes: ATIshikawa_CG10140 and ATIshikawa_CG10200 and ATIshikawa_CG10790 and ATIshikawa_CG11170 and ATIshikawa_CG11340 and ATIshikawa_CG11350 and ATIshikawa_1G15610 and ATIshikawa_1G42930 and ATIshikawa_1G60460 and ATIshikawa_1G71010 and ATIshikawa_2G14360 and ATIshikawa_2G29790 and ATIshikawa_3G30240 and ATIshikawa_4G14180 and ATIshikawa_5G64990 and AtCg00070 and AtCg00080 and AtCg00220 and AtCg00300 and AtCg00550 and AtCg00560 and AtCg00570 and AtCg00690 and AtCg00700

751. photosystem II (PSII_h_EXP_179), EC 1.10.3.9
   2 H2O, water [chloroplast] + 4 H+, proton [chloroplast] + 4 Photon [chloroplast] + 2 Plastoquinone-9 [chloroplast] + 0.00586738 prot_G00210 [chloroplast] + 0.00847227 prot_G00221 [chloroplast] + 0.0043989 prot_G00256 [chloroplast] + 0.00851752 prot_G00338 [chloroplast] + 0.00354605 prot_G00504 [chloroplast] + 0.00411388 prot_G00621 [chloroplast] + 0.00334461 prot_G00713 [chloroplast] + 0.00747528 prot_G01071 [chloroplast] + 0.0106338 prot_G01526 [chloroplast] + 0.0170967 prot_G01548 [chloroplast] + 0.0263364 prot_G01553 [chloroplast] + 0.0118793 prot_G01577 [chloroplast] + 0.00330264 prot_G01630 [chloroplast] + 0.0112498 prot_G01666 [chloroplast] + 0.0033811 prot_G01706 [chloroplast] + 0.00150243 prot_P56781 [chloroplast] + 0.0025454 prot_P56782 [chloroplast] + 0.00239724 prot_P56790 [chloroplast] + 0.00163125 prot_P60129 [chloroplast] + 0.00139477 prot_P61839 [chloroplast] + 0.00161446 prot_P62095 [chloroplast] + 0.00152104 prot_P62100 [chloroplast] + 0.00138054 prot_P62109 [chloroplast] + 0.00172321 prot_P62113 [chloroplast] -> O2, oxygen [chloroplast] + 4 H+, proton [thylakoidLumen] + 2 Plastoquinol-9 [chloroplast]
   Genes: ATIshikawa_CG10010 and ATIshikawa_CG10200 and ATIshikawa_CG10790 and ATIshikawa_CG11170 and ATIshikawa_CG11350 and ATIshikawa_CG11460 and ATIshikawa_1G15610 and ATIshikawa_1G42930 and ATIshikawa_1G60460 and ATIshikawa_1G71010 and ATIshikawa_2G14360 and ATIshikawa_2G29790 and ATIshikawa_3G30240 and ATIshikawa_4G14180 and ATIshikawa_5G64990 and AtCg00070 and AtCg00080 and AtCg00220 and AtCg00300 and AtCg00550 and AtCg00560 and AtCg00570 and AtCg00690 and AtCg00700

752. photosystem II (PSII_h_EXP_18), EC 1.10.3.9
   2 H2O, water [chloroplast] + 4 H+, proton [chloroplast] + 4 Photon [chloroplast] + 2 Plastoquinone-9 [chloroplast] + 0.00586738 prot_G00210 [chloroplast] + 0.00847227 prot_G00221 [chloroplast] + 0.0043989 prot_G00256 [chloroplast] + 0.00851752 prot_G00338 [chloroplast] + 0.00354605 prot_G00504 [chloroplast] + 0.00411388 prot_G00621 [chloroplast] + 0.00334461 prot_G00713 [chloroplast] + 0.00721216 prot_G01132 [chloroplast] + 0.0106338 prot_G01526 [chloroplast] + 0.0263364 prot_G01553 [chloroplast] + 0.0033811 prot_G01571 [chloroplast] + 0.0118793 prot_G01577 [chloroplast] + 0.00330264 prot_G01630 [chloroplast] + 0.0170967 prot_G01661 [chloroplast] + 0.0112498 prot_G01666 [chloroplast] + 0.00150243 prot_P56781 [chloroplast] + 0.0025454 prot_P56782 [chloroplast] + 0.00239724 prot_P56790 [chloroplast] + 0.00163125 prot_P60129 [chloroplast] + 0.00139477 prot_P61839 [chloroplast] + 0.00161446 prot_P62095 [chloroplast] + 0.00152104 prot_P62100 [chloroplast] + 0.00138054 prot_P62109 [chloroplast] + 0.00172321 prot_P62113 [chloroplast] -> O2, oxygen [chloroplast] + 4 H+, proton [thylakoidLumen] + 2 Plastoquinol-9 [chloroplast]
   Genes: ATIshikawa_CG10010 and ATIshikawa_CG10200 and ATIshikawa_CG10790 and ATIshikawa_CG11170 and ATIshikawa_CG11340 and ATIshikawa_CG11470 and ATIshikawa_1G15610 and ATIshikawa_1G42930 and ATIshikawa_1G60460 and ATIshikawa_1G71010 and ATIshikawa_2G14360 and ATIshikawa_2G29790 and ATIshikawa_3G30240 and ATIshikawa_4G28850 and ATIshikawa_5G64990 and AtCg00070 and AtCg00080 and AtCg00220 and AtCg00300 and AtCg00550 and AtCg00560 and AtCg00570 and AtCg00690 and AtCg00700

753. photosystem II (PSII_h_EXP_180), EC 1.10.3.9
   2 H2O, water [chloroplast] + 4 H+, proton [chloroplast] + 4 Photon [chloroplast] + 2 Plastoquinone-9 [chloroplast] + 0.00586738 prot_G00210 [chloroplast] + 0.00847227 prot_G00221 [chloroplast] + 0.0043989 prot_G00256 [chloroplast] + 0.00851752 prot_G00338 [chloroplast] + 0.00354605 prot_G00504 [chloroplast] + 0.00411388 prot_G00621 [chloroplast] + 0.00334461 prot_G00713 [chloroplast] + 0.00747528 prot_G01071 [chloroplast] + 0.0106338 prot_G01526 [chloroplast] + 0.0263364 prot_G01553 [chloroplast] + 0.0033811 prot_G01571 [chloroplast] + 0.0118793 prot_G01577 [chloroplast] + 0.00330264 prot_G01630 [chloroplast] + 0.0170967 prot_G01661 [chloroplast] + 0.0112498 prot_G01666 [chloroplast] + 0.00150243 prot_P56781 [chloroplast] + 0.0025454 prot_P56782 [chloroplast] + 0.00239724 prot_P56790 [chloroplast] + 0.00163125 prot_P60129 [chloroplast] + 0.00139477 prot_P61839 [chloroplast] + 0.00161446 prot_P62095 [chloroplast] + 0.00152104 prot_P62100 [chloroplast] + 0.00138054 prot_P62109 [chloroplast] + 0.00172321 prot_P62113 [chloroplast] -> O2, oxygen [chloroplast] + 4 H+, proton [thylakoidLumen] + 2 Plastoquinol-9 [chloroplast]
   Genes: ATIshikawa_CG10010 and ATIshikawa_CG10200 and ATIshikawa_CG10790 and ATIshikawa_CG11170 and ATIshikawa_CG11340 and ATIshikawa_CG11470 and ATIshikawa_1G15610 and ATIshikawa_1G42930 and ATIshikawa_1G60460 and ATIshikawa_1G71010 and ATIshikawa_2G14360 and ATIshikawa_2G29790 and ATIshikawa_3G30240 and ATIshikawa_4G14180 and ATIshikawa_5G64990 and AtCg00070 and AtCg00080 and AtCg00220 and AtCg00300 and AtCg00550 and AtCg00560 and AtCg00570 and AtCg00690 and AtCg00700

754. photosystem II (PSII_h_EXP_181), EC 1.10.3.9
   2 H2O, water [chloroplast] + 4 H+, proton [chloroplast] + 4 Photon [chloroplast] + 2 Plastoquinone-9 [chloroplast] + 0.00586738 prot_G00210 [chloroplast] + 0.00847227 prot_G00221 [chloroplast] + 0.0043989 prot_G00256 [chloroplast] + 0.00851752 prot_G00338 [chloroplast] + 0.00354605 prot_G00504 [chloroplast] + 0.00411388 prot_G00621 [chloroplast] + 0.00334461 prot_G00713 [chloroplast] + 0.00747528 prot_G01071 [chloroplast] + 0.0106338 prot_G01526 [chloroplast] + 0.0170967 prot_G01548 [chloroplast] + 0.00330264 prot_G01630 [chloroplast] + 0.0254697 prot_G01643 [chloroplast] + 0.0112498 prot_G01666 [chloroplast] + 0.0118793 prot_G01703 [chloroplast] + 0.0033811 prot_G01706 [chloroplast] + 0.00150243 prot_P56781 [chloroplast] + 0.0025454 prot_P56782 [chloroplast] + 0.00239724 prot_P56790 [chloroplast] + 0.00163125 prot_P60129 [chloroplast] + 0.00139477 prot_P61839 [chloroplast] + 0.00161446 prot_P62095 [chloroplast] + 0.00152104 prot_P62100 [chloroplast] + 0.00138054 prot_P62109 [chloroplast] + 0.00172321 prot_P62113 [chloroplast] -> O2, oxygen [chloroplast] + 4 H+, proton [thylakoidLumen] + 2 Plastoquinol-9 [chloroplast]
   Genes: ATIshikawa_CG10140 and ATIshikawa_CG10200 and ATIshikawa_CG10640 and ATIshikawa_CG11170 and ATIshikawa_CG11350 and ATIshikawa_CG11460 and ATIshikawa_1G15610 and ATIshikawa_1G42930 and ATIshikawa_1G60460 and ATIshikawa_1G71010 and ATIshikawa_2G14360 and ATIshikawa_2G29790 and ATIshikawa_3G30240 and ATIshikawa_4G14180 and ATIshikawa_5G64990 and AtCg00070 and AtCg00080 and AtCg00220 and AtCg00300 and AtCg00550 and AtCg00560 and AtCg00570 and AtCg00690 and AtCg00700

755. photosystem II (PSII_h_EXP_182), EC 1.10.3.9
   2 H2O, water [chloroplast] + 4 H+, proton [chloroplast] + 4 Photon [chloroplast] + 2 Plastoquinone-9 [chloroplast] + 0.00586738 prot_G00210 [chloroplast] + 0.00847227 prot_G00221 [chloroplast] + 0.0043989 prot_G00256 [chloroplast] + 0.00851752 prot_G00338 [chloroplast] + 0.00354605 prot_G00504 [chloroplast] + 0.00411388 prot_G00621 [chloroplast] + 0.00334461 prot_G00713 [chloroplast] + 0.00747528 prot_G01071 [chloroplast] + 0.0106338 prot_G01526 [chloroplast] + 0.0033811 prot_G01571 [chloroplast] + 0.00330264 prot_G01630 [chloroplast] + 0.0254697 prot_G01643 [chloroplast] + 0.0170967 prot_G01661 [chloroplast] + 0.0112498 prot_G01666 [chloroplast] + 0.0118793 prot_G01703 [chloroplast] + 0.00150243 prot_P56781 [chloroplast] + 0.0025454 prot_P56782 [chloroplast] + 0.00239724 prot_P56790 [chloroplast] + 0.00163125 prot_P60129 [chloroplast] + 0.00139477 prot_P61839 [chloroplast] + 0.00161446 prot_P62095 [chloroplast] + 0.00152104 prot_P62100 [chloroplast] + 0.00138054 prot_P62109 [chloroplast] + 0.00172321 prot_P62113 [chloroplast] -> O2, oxygen [chloroplast] + 4 H+, proton [thylakoidLumen] + 2 Plastoquinol-9 [chloroplast]
   Genes: ATIshikawa_CG10140 and ATIshikawa_CG10200 and ATIshikawa_CG10640 and ATIshikawa_CG11170 and ATIshikawa_CG11340 and ATIshikawa_CG11470 and ATIshikawa_1G15610 and ATIshikawa_1G42930 and ATIshikawa_1G60460 and ATIshikawa_1G71010 and ATIshikawa_2G14360 and ATIshikawa_2G29790 and ATIshikawa_3G30240 and ATIshikawa_4G14180 and ATIshikawa_5G64990 and AtCg00070 and AtCg00080 and AtCg00220 and AtCg00300 and AtCg00550 and AtCg00560 and AtCg00570 and AtCg00690 and AtCg00700

756. photosystem II (PSII_h_EXP_183), EC 1.10.3.9
   2 H2O, water [chloroplast] + 4 H+, proton [chloroplast] + 4 Photon [chloroplast] + 2 Plastoquinone-9 [chloroplast] + 0.00586738 prot_G00210 [chloroplast] + 0.00847227 prot_G00221 [chloroplast] + 0.0043989 prot_G00256 [chloroplast] + 0.00851752 prot_G00338 [chloroplast] + 0.00354605 prot_G00504 [chloroplast] + 0.00411388 prot_G00621 [chloroplast] + 0.00334461 prot_G00713 [chloroplast] + 0.00747528 prot_G01071 [chloroplast] + 0.0106338 prot_G01526 [chloroplast] + 0.0118793 prot_G01573 [chloroplast] + 0.00330264 prot_G01630 [chloroplast] + 0.0254697 prot_G01643 [chloroplast] + 0.0170967 prot_G01661 [chloroplast] + 0.0112498 prot_G01666 [chloroplast] + 0.0033811 prot_G01706 [chloroplast] + 0.00150243 prot_P56781 [chloroplast] + 0.0025454 prot_P56782 [chloroplast] + 0.00239724 prot_P56790 [chloroplast] + 0.00163125 prot_P60129 [chloroplast] + 0.00139477 prot_P61839 [chloroplast] + 0.00161446 prot_P62095 [chloroplast] + 0.00152104 prot_P62100 [chloroplast] + 0.00138054 prot_P62109 [chloroplast] + 0.00172321 prot_P62113 [chloroplast] -> O2, oxygen [chloroplast] + 4 H+, proton [thylakoidLumen] + 2 Plastoquinol-9 [chloroplast]
   Genes: ATIshikawa_CG10200 and ATIshikawa_CG10250 and ATIshikawa_CG10640 and ATIshikawa_CG11170 and ATIshikawa_CG11340 and ATIshikawa_CG11350 and ATIshikawa_1G15610 and ATIshikawa_1G42930 and ATIshikawa_1G60460 and ATIshikawa_1G71010 and ATIshikawa_2G14360 and ATIshikawa_2G29790 and ATIshikawa_3G30240 and ATIshikawa_4G14180 and ATIshikawa_5G64990 and AtCg00070 and AtCg00080 and AtCg00220 and AtCg00300 and AtCg00550 and AtCg00560 and AtCg00570 and AtCg00690 and AtCg00700

757. photosystem II (PSII_h_EXP_184), EC 1.10.3.9
   2 H2O, water [chloroplast] + 4 H+, proton [chloroplast] + 4 Photon [chloroplast] + 2 Plastoquinone-9 [chloroplast] + 0.00586738 prot_G00210 [chloroplast] + 0.00847227 prot_G00221 [chloroplast] + 0.0043989 prot_G00256 [chloroplast] + 0.00851752 prot_G00338 [chloroplast] + 0.00354605 prot_G00504 [chloroplast] + 0.00411388 prot_G00621 [chloroplast] + 0.00334461 prot_G00713 [chloroplast] + 0.00747528 prot_G01071 [chloroplast] + 0.0106338 prot_G01526 [chloroplast] + 0.0170967 prot_G01548 [chloroplast] + 0.0263364 prot_G01553 [chloroplast] + 0.0033811 prot_G01624 [chloroplast] + 0.00330264 prot_G01630 [chloroplast] + 0.0112498 prot_G01666 [chloroplast] + 0.0118793 prot_G01703 [chloroplast] + 0.00150243 prot_P56781 [chloroplast] + 0.0025454 prot_P56782 [chloroplast] + 0.00239724 prot_P56790 [chloroplast] + 0.00163125 prot_P60129 [chloroplast] + 0.00139477 prot_P61839 [chloroplast] + 0.00161446 prot_P62095 [chloroplast] + 0.00152104 prot_P62100 [chloroplast] + 0.00138054 prot_P62109 [chloroplast] + 0.00172321 prot_P62113 [chloroplast] -> O2, oxygen [chloroplast] + 4 H+, proton [thylakoidLumen] + 2 Plastoquinol-9 [chloroplast]
   Genes: ATIshikawa_CG10140 and ATIshikawa_CG10200 and ATIshikawa_CG10790 and ATIshikawa_CG11170 and ATIshikawa_CG11190 and ATIshikawa_CG11460 and ATIshikawa_1G15610 and ATIshikawa_1G42930 and ATIshikawa_1G60460 and ATIshikawa_1G71010 and ATIshikawa_2G14360 and ATIshikawa_2G29790 and ATIshikawa_3G30240 and ATIshikawa_4G14180 and ATIshikawa_5G64990 and AtCg00070 and AtCg00080 and AtCg00220 and AtCg00300 and AtCg00550 and AtCg00560 and AtCg00570 and AtCg00690 and AtCg00700

758. photosystem II (PSII_h_EXP_185), EC 1.10.3.9
   2 H2O, water [chloroplast] + 4 H+, proton [chloroplast] + 4 Photon [chloroplast] + 2 Plastoquinone-9 [chloroplast] + 0.00586738 prot_G00210 [chloroplast] + 0.00847227 prot_G00221 [chloroplast] + 0.0043989 prot_G00256 [chloroplast] + 0.00851752 prot_G00338 [chloroplast] + 0.00354605 prot_G00504 [chloroplast] + 0.00411388 prot_G00621 [chloroplast] + 0.00334461 prot_G00713 [chloroplast] + 0.00747528 prot_G01071 [chloroplast] + 0.0106338 prot_G01526 [chloroplast] + 0.0263364 prot_G01553 [chloroplast] + 0.0033811 prot_G01571 [chloroplast] + 0.00330264 prot_G01630 [chloroplast] + 0.0112498 prot_G01666 [chloroplast] + 0.0170967 prot_G01700 [chloroplast] + 0.0118793 prot_G01703 [chloroplast] + 0.00150243 prot_P56781 [chloroplast] + 0.0025454 prot_P56782 [chloroplast] + 0.00239724 prot_P56790 [chloroplast] + 0.00163125 prot_P60129 [chloroplast] + 0.00139477 prot_P61839 [chloroplast] + 0.00161446 prot_P62095 [chloroplast] + 0.00152104 prot_P62100 [chloroplast] + 0.00138054 prot_P62109 [chloroplast] + 0.00172321 prot_P62113 [chloroplast] -> O2, oxygen [chloroplast] + 4 H+, proton [thylakoidLumen] + 2 Plastoquinol-9 [chloroplast]
   Genes: ATIshikawa_CG10140 and ATIshikawa_CG10200 and ATIshikawa_CG10790 and ATIshikawa_CG11170 and ATIshikawa_CG11180 and ATIshikawa_CG11470 and ATIshikawa_1G15610 and ATIshikawa_1G42930 and ATIshikawa_1G60460 and ATIshikawa_1G71010 and ATIshikawa_2G14360 and ATIshikawa_2G29790 and ATIshikawa_3G30240 and ATIshikawa_4G14180 and ATIshikawa_5G64990 and AtCg00070 and AtCg00080 and AtCg00220 and AtCg00300 and AtCg00550 and AtCg00560 and AtCg00570 and AtCg00690 and AtCg00700

759. photosystem II (PSII_h_EXP_186), EC 1.10.3.9
   2 H2O, water [chloroplast] + 4 H+, proton [chloroplast] + 4 Photon [chloroplast] + 2 Plastoquinone-9 [chloroplast] + 0.00586738 prot_G00210 [chloroplast] + 0.00847227 prot_G00221 [chloroplast] + 0.0043989 prot_G00256 [chloroplast] + 0.00851752 prot_G00338 [chloroplast] + 0.00354605 prot_G00504 [chloroplast] + 0.00411388 prot_G00621 [chloroplast] + 0.00334461 prot_G00713 [chloroplast] + 0.00747528 prot_G01071 [chloroplast] + 0.0106338 prot_G01526 [chloroplast] + 0.0170967 prot_G01548 [chloroplast] + 0.0033811 prot_G01571 [chloroplast] + 0.00330264 prot_G01630 [chloroplast] + 0.0112498 prot_G01666 [chloroplast] + 0.0118793 prot_G01703 [chloroplast] + 0.0254697 prot_G01707 [chloroplast] + 0.00150243 prot_P56781 [chloroplast] + 0.0025454 prot_P56782 [chloroplast] + 0.00239724 prot_P56790 [chloroplast] + 0.00163125 prot_P60129 [chloroplast] + 0.00139477 prot_P61839 [chloroplast] + 0.00161446 prot_P62095 [chloroplast] + 0.00152104 prot_P62100 [chloroplast] + 0.00138054 prot_P62109 [chloroplast] + 0.00172321 prot_P62113 [chloroplast] -> O2, oxygen [chloroplast] + 4 H+, proton [thylakoidLumen] + 2 Plastoquinol-9 [chloroplast]
   Genes: ATIshikawa_CG10140 and ATIshikawa_CG10200 and ATIshikawa_CG10510 and ATIshikawa_CG11170 and ATIshikawa_CG11460 and ATIshikawa_CG11470 and ATIshikawa_1G15610 and ATIshikawa_1G42930 and ATIshikawa_1G60460 and ATIshikawa_1G71010 and ATIshikawa_2G14360 and ATIshikawa_2G29790 and ATIshikawa_3G30240 and ATIshikawa_4G14180 and ATIshikawa_5G64990 and AtCg00070 and AtCg00080 and AtCg00220 and AtCg00300 and AtCg00550 and AtCg00560 and AtCg00570 and AtCg00690 and AtCg00700

760. photosystem II (PSII_h_EXP_187), EC 1.10.3.9
   2 H2O, water [chloroplast] + 4 H+, proton [chloroplast] + 4 Photon [chloroplast] + 2 Plastoquinone-9 [chloroplast] + 0.00586738 prot_G00210 [chloroplast] + 0.00847227 prot_G00221 [chloroplast] + 0.0043989 prot_G00256 [chloroplast] + 0.00851752 prot_G00338 [chloroplast] + 0.00354605 prot_G00504 [chloroplast] + 0.00411388 prot_G00621 [chloroplast] + 0.00334461 prot_G00713 [chloroplast] + 0.00747528 prot_G01071 [chloroplast] + 0.0106338 prot_G01526 [chloroplast] + 0.0170967 prot_G01548 [chloroplast] + 0.0033811 prot_G01571 [chloroplast] + 0.0118793 prot_G01577 [chloroplast] + 0.00330264 prot_G01630 [chloroplast] + 0.0254697 prot_G01643 [chloroplast] + 0.0112498 prot_G01666 [chloroplast] + 0.00150243 prot_P56781 [chloroplast] + 0.0025454 prot_P56782 [chloroplast] + 0.00239724 prot_P56790 [chloroplast] + 0.00163125 prot_P60129 [chloroplast] + 0.00139477 prot_P61839 [chloroplast] + 0.00161446 prot_P62095 [chloroplast] + 0.00152104 prot_P62100 [chloroplast] + 0.00138054 prot_P62109 [chloroplast] + 0.00172321 prot_P62113 [chloroplast] -> O2, oxygen [chloroplast] + 4 H+, proton [thylakoidLumen] + 2 Plastoquinol-9 [chloroplast]
   Genes: ATIshikawa_CG10010 and ATIshikawa_CG10200 and ATIshikawa_CG10640 and ATIshikawa_CG11170 and ATIshikawa_CG11460 and ATIshikawa_CG11470 and ATIshikawa_1G15610 and ATIshikawa_1G42930 and ATIshikawa_1G60460 and ATIshikawa_1G71010 and ATIshikawa_2G14360 and ATIshikawa_2G29790 and ATIshikawa_3G30240 and ATIshikawa_4G14180 and ATIshikawa_5G64990 and AtCg00070 and AtCg00080 and AtCg00220 and AtCg00300 and AtCg00550 and AtCg00560 and AtCg00570 and AtCg00690 and AtCg00700

761. photosystem II (PSII_h_EXP_188), EC 1.10.3.9
   2 H2O, water [chloroplast] + 4 H+, proton [chloroplast] + 4 Photon [chloroplast] + 2 Plastoquinone-9 [chloroplast] + 0.00586738 prot_G00210 [chloroplast] + 0.00847227 prot_G00221 [chloroplast] + 0.0043989 prot_G00256 [chloroplast] + 0.00851752 prot_G00338 [chloroplast] + 0.00354605 prot_G00504 [chloroplast] + 0.00411388 prot_G00621 [chloroplast] + 0.00334461 prot_G00713 [chloroplast] + 0.00747528 prot_G01071 [chloroplast] + 0.0106338 prot_G01526 [chloroplast] + 0.0263364 prot_G01553 [chloroplast] + 0.0118793 prot_G01573 [chloroplast] + 0.0033811 prot_G01624 [chloroplast] + 0.00330264 prot_G01630 [chloroplast] + 0.0170967 prot_G01661 [chloroplast] + 0.0112498 prot_G01666 [chloroplast] + 0.00150243 prot_P56781 [chloroplast] + 0.0025454 prot_P56782 [chloroplast] + 0.00239724 prot_P56790 [chloroplast] + 0.00163125 prot_P60129 [chloroplast] + 0.00139477 prot_P61839 [chloroplast] + 0.00161446 prot_P62095 [chloroplast] + 0.00152104 prot_P62100 [chloroplast] + 0.00138054 prot_P62109 [chloroplast] + 0.00172321 prot_P62113 [chloroplast] -> O2, oxygen [chloroplast] + 4 H+, proton [thylakoidLumen] + 2 Plastoquinol-9 [chloroplast]
   Genes: ATIshikawa_CG10200 and ATIshikawa_CG10250 and ATIshikawa_CG10790 and ATIshikawa_CG11170 and ATIshikawa_CG11190 and ATIshikawa_CG11340 and ATIshikawa_1G15610 and ATIshikawa_1G42930 and ATIshikawa_1G60460 and ATIshikawa_1G71010 and ATIshikawa_2G14360 and ATIshikawa_2G29790 and ATIshikawa_3G30240 and ATIshikawa_4G14180 and ATIshikawa_5G64990 and AtCg00070 and AtCg00080 and AtCg00220 and AtCg00300 and AtCg00550 and AtCg00560 and AtCg00570 and AtCg00690 and AtCg00700

762. photosystem II (PSII_h_EXP_189), EC 1.10.3.9
   2 H2O, water [chloroplast] + 4 H+, proton [chloroplast] + 4 Photon [chloroplast] + 2 Plastoquinone-9 [chloroplast] + 0.00586738 prot_G00210 [chloroplast] + 0.00847227 prot_G00221 [chloroplast] + 0.0043989 prot_G00256 [chloroplast] + 0.00851752 prot_G00338 [chloroplast] + 0.00354605 prot_G00504 [chloroplast] + 0.00411388 prot_G00621 [chloroplast] + 0.00334461 prot_G00713 [chloroplast] + 0.00747528 prot_G01071 [chloroplast] + 0.0106338 prot_G01526 [chloroplast] + 0.0263364 prot_G01553 [chloroplast] + 0.0118793 prot_G01573 [chloroplast] + 0.00330264 prot_G01630 [chloroplast] + 0.0112498 prot_G01666 [chloroplast] + 0.0170967 prot_G01700 [chloroplast] + 0.0033811 prot_G01706 [chloroplast] + 0.00150243 prot_P56781 [chloroplast] + 0.0025454 prot_P56782 [chloroplast] + 0.00239724 prot_P56790 [chloroplast] + 0.00163125 prot_P60129 [chloroplast] + 0.00139477 prot_P61839 [chloroplast] + 0.00161446 prot_P62095 [chloroplast] + 0.00152104 prot_P62100 [chloroplast] + 0.00138054 prot_P62109 [chloroplast] + 0.00172321 prot_P62113 [chloroplast] -> O2, oxygen [chloroplast] + 4 H+, proton [thylakoidLumen] + 2 Plastoquinol-9 [chloroplast]
   Genes: ATIshikawa_CG10200 and ATIshikawa_CG10250 and ATIshikawa_CG10790 and ATIshikawa_CG11170 and ATIshikawa_CG11180 and ATIshikawa_CG11350 and ATIshikawa_1G15610 and ATIshikawa_1G42930 and ATIshikawa_1G60460 and ATIshikawa_1G71010 and ATIshikawa_2G14360 and ATIshikawa_2G29790 and ATIshikawa_3G30240 and ATIshikawa_4G14180 and ATIshikawa_5G64990 and AtCg00070 and AtCg00080 and AtCg00220 and AtCg00300 and AtCg00550 and AtCg00560 and AtCg00570 and AtCg00690 and AtCg00700

763. photosystem II (PSII_h_EXP_19), EC 1.10.3.9
   2 H2O, water [chloroplast] + 4 H+, proton [chloroplast] + 4 Photon [chloroplast] + 2 Plastoquinone-9 [chloroplast] + 0.00586738 prot_G00210 [chloroplast] + 0.00847227 prot_G00221 [chloroplast] + 0.0043989 prot_G00256 [chloroplast] + 0.00851752 prot_G00338 [chloroplast] + 0.00354605 prot_G00504 [chloroplast] + 0.00411388 prot_G00621 [chloroplast] + 0.00334461 prot_G00713 [chloroplast] + 0.00721216 prot_G01132 [chloroplast] + 0.0106338 prot_G01526 [chloroplast] + 0.0170967 prot_G01548 [chloroplast] + 0.00330264 prot_G01630 [chloroplast] + 0.0254697 prot_G01643 [chloroplast] + 0.0112498 prot_G01666 [chloroplast] + 0.0118793 prot_G01703 [chloroplast] + 0.0033811 prot_G01706 [chloroplast] + 0.00150243 prot_P56781 [chloroplast] + 0.0025454 prot_P56782 [chloroplast] + 0.00239724 prot_P56790 [chloroplast] + 0.00163125 prot_P60129 [chloroplast] + 0.00139477 prot_P61839 [chloroplast] + 0.00161446 prot_P62095 [chloroplast] + 0.00152104 prot_P62100 [chloroplast] + 0.00138054 prot_P62109 [chloroplast] + 0.00172321 prot_P62113 [chloroplast] -> O2, oxygen [chloroplast] + 4 H+, proton [thylakoidLumen] + 2 Plastoquinol-9 [chloroplast]
   Genes: ATIshikawa_CG10140 and ATIshikawa_CG10200 and ATIshikawa_CG10640 and ATIshikawa_CG11170 and ATIshikawa_CG11350 and ATIshikawa_CG11460 and ATIshikawa_1G15610 and ATIshikawa_1G42930 and ATIshikawa_1G60460 and ATIshikawa_1G71010 and ATIshikawa_2G14360 and ATIshikawa_2G29790 and ATIshikawa_3G30240 and ATIshikawa_4G28850 and ATIshikawa_5G64990 and AtCg00070 and AtCg00080 and AtCg00220 and AtCg00300 and AtCg00550 and AtCg00560 and AtCg00570 and AtCg00690 and AtCg00700

764. photosystem II (PSII_h_EXP_190), EC 1.10.3.9
   2 H2O, water [chloroplast] + 4 H+, proton [chloroplast] + 4 Photon [chloroplast] + 2 Plastoquinone-9 [chloroplast] + 0.00586738 prot_G00210 [chloroplast] + 0.00847227 prot_G00221 [chloroplast] + 0.0043989 prot_G00256 [chloroplast] + 0.00851752 prot_G00338 [chloroplast] + 0.00354605 prot_G00504 [chloroplast] + 0.00411388 prot_G00621 [chloroplast] + 0.00334461 prot_G00713 [chloroplast] + 0.00747528 prot_G01071 [chloroplast] + 0.0106338 prot_G01526 [chloroplast] + 0.0170967 prot_G01548 [chloroplast] + 0.0118793 prot_G01573 [chloroplast] + 0.00330264 prot_G01630 [chloroplast] + 0.0112498 prot_G01666 [chloroplast] + 0.0033811 prot_G01706 [chloroplast] + 0.0254697 prot_G01707 [chloroplast] + 0.00150243 prot_P56781 [chloroplast] + 0.0025454 prot_P56782 [chloroplast] + 0.00239724 prot_P56790 [chloroplast] + 0.00163125 prot_P60129 [chloroplast] + 0.00139477 prot_P61839 [chloroplast] + 0.00161446 prot_P62095 [chloroplast] + 0.00152104 prot_P62100 [chloroplast] + 0.00138054 prot_P62109 [chloroplast] + 0.00172321 prot_P62113 [chloroplast] -> O2, oxygen [chloroplast] + 4 H+, proton [thylakoidLumen] + 2 Plastoquinol-9 [chloroplast]
   Genes: ATIshikawa_CG10200 and ATIshikawa_CG10250 and ATIshikawa_CG10510 and ATIshikawa_CG11170 and ATIshikawa_CG11350 and ATIshikawa_CG11460 and ATIshikawa_1G15610 and ATIshikawa_1G42930 and ATIshikawa_1G60460 and ATIshikawa_1G71010 and ATIshikawa_2G14360 and ATIshikawa_2G29790 and ATIshikawa_3G30240 and ATIshikawa_4G14180 and ATIshikawa_5G64990 and AtCg00070 and AtCg00080 and AtCg00220 and AtCg00300 and AtCg00550 and AtCg00560 and AtCg00570 and AtCg00690 and AtCg00700

765. photosystem II (PSII_h_EXP_191), EC 1.10.3.9
   2 H2O, water [chloroplast] + 4 H+, proton [chloroplast] + 4 Photon [chloroplast] + 2 Plastoquinone-9 [chloroplast] + 0.00586738 prot_G00210 [chloroplast] + 0.00847227 prot_G00221 [chloroplast] + 0.0043989 prot_G00256 [chloroplast] + 0.00851752 prot_G00338 [chloroplast] + 0.00354605 prot_G00504 [chloroplast] + 0.00411388 prot_G00621 [chloroplast] + 0.00334461 prot_G00713 [chloroplast] + 0.00747528 prot_G01071 [chloroplast] + 0.0106338 prot_G01526 [chloroplast] + 0.0033811 prot_G01571 [chloroplast] + 0.0118793 prot_G01573 [chloroplast] + 0.00330264 prot_G01630 [chloroplast] + 0.0170967 prot_G01661 [chloroplast] + 0.0112498 prot_G01666 [chloroplast] + 0.0254697 prot_G01707 [chloroplast] + 0.00150243 prot_P56781 [chloroplast] + 0.0025454 prot_P56782 [chloroplast] + 0.00239724 prot_P56790 [chloroplast] + 0.00163125 prot_P60129 [chloroplast] + 0.00139477 prot_P61839 [chloroplast] + 0.00161446 prot_P62095 [chloroplast] + 0.00152104 prot_P62100 [chloroplast] + 0.00138054 prot_P62109 [chloroplast] + 0.00172321 prot_P62113 [chloroplast] -> O2, oxygen [chloroplast] + 4 H+, proton [thylakoidLumen] + 2 Plastoquinol-9 [chloroplast]
   Genes: ATIshikawa_CG10200 and ATIshikawa_CG10250 and ATIshikawa_CG10510 and ATIshikawa_CG11170 and ATIshikawa_CG11340 and ATIshikawa_CG11470 and ATIshikawa_1G15610 and ATIshikawa_1G42930 and ATIshikawa_1G60460 and ATIshikawa_1G71010 and ATIshikawa_2G14360 and ATIshikawa_2G29790 and ATIshikawa_3G30240 and ATIshikawa_4G14180 and ATIshikawa_5G64990 and AtCg00070 and AtCg00080 and AtCg00220 and AtCg00300 and AtCg00550 and AtCg00560 and AtCg00570 and AtCg00690 and AtCg00700

766. photosystem II (PSII_h_EXP_192), EC 1.10.3.9
   2 H2O, water [chloroplast] + 4 H+, proton [chloroplast] + 4 Photon [chloroplast] + 2 Plastoquinone-9 [chloroplast] + 0.00586738 prot_G00210 [chloroplast] + 0.00847227 prot_G00221 [chloroplast] + 0.0043989 prot_G00256 [chloroplast] + 0.00851752 prot_G00338 [chloroplast] + 0.00354605 prot_G00504 [chloroplast] + 0.00411388 prot_G00621 [chloroplast] + 0.00334461 prot_G00713 [chloroplast] + 0.00747528 prot_G01071 [chloroplast] + 0.0106338 prot_G01526 [chloroplast] + 0.0170967 prot_G01548 [chloroplast] + 0.0118793 prot_G01573 [chloroplast] + 0.0033811 prot_G01624 [chloroplast] + 0.00330264 prot_G01630 [chloroplast] + 0.0254697 prot_G01643 [chloroplast] + 0.0112498 prot_G01666 [chloroplast] + 0.00150243 prot_P56781 [chloroplast] + 0.0025454 prot_P56782 [chloroplast] + 0.00239724 prot_P56790 [chloroplast] + 0.00163125 prot_P60129 [chloroplast] + 0.00139477 prot_P61839 [chloroplast] + 0.00161446 prot_P62095 [chloroplast] + 0.00152104 prot_P62100 [chloroplast] + 0.00138054 prot_P62109 [chloroplast] + 0.00172321 prot_P62113 [chloroplast] -> O2, oxygen [chloroplast] + 4 H+, proton [thylakoidLumen] + 2 Plastoquinol-9 [chloroplast]
   Genes: ATIshikawa_CG10200 and ATIshikawa_CG10250 and ATIshikawa_CG10640 and ATIshikawa_CG11170 and ATIshikawa_CG11190 and ATIshikawa_CG11460 and ATIshikawa_1G15610 and ATIshikawa_1G42930 and ATIshikawa_1G60460 and ATIshikawa_1G71010 and ATIshikawa_2G14360 and ATIshikawa_2G29790 and ATIshikawa_3G30240 and ATIshikawa_4G14180 and ATIshikawa_5G64990 and AtCg00070 and AtCg00080 and AtCg00220 and AtCg00300 and AtCg00550 and AtCg00560 and AtCg00570 and AtCg00690 and AtCg00700

767. photosystem II (PSII_h_EXP_193), EC 1.10.3.9
   2 H2O, water [chloroplast] + 4 H+, proton [chloroplast] + 4 Photon [chloroplast] + 2 Plastoquinone-9 [chloroplast] + 0.00586738 prot_G00210 [chloroplast] + 0.00847227 prot_G00221 [chloroplast] + 0.0043989 prot_G00256 [chloroplast] + 0.00851752 prot_G00338 [chloroplast] + 0.00354605 prot_G00504 [chloroplast] + 0.00411388 prot_G00621 [chloroplast] + 0.00334461 prot_G00713 [chloroplast] + 0.00747528 prot_G01071 [chloroplast] + 0.0106338 prot_G01526 [chloroplast] + 0.0033811 prot_G01571 [chloroplast] + 0.0118793 prot_G01573 [chloroplast] + 0.00330264 prot_G01630 [chloroplast] + 0.0254697 prot_G01643 [chloroplast] + 0.0112498 prot_G01666 [chloroplast] + 0.0170967 prot_G01700 [chloroplast] + 0.00150243 prot_P56781 [chloroplast] + 0.0025454 prot_P56782 [chloroplast] + 0.00239724 prot_P56790 [chloroplast] + 0.00163125 prot_P60129 [chloroplast] + 0.00139477 prot_P61839 [chloroplast] + 0.00161446 prot_P62095 [chloroplast] + 0.00152104 prot_P62100 [chloroplast] + 0.00138054 prot_P62109 [chloroplast] + 0.00172321 prot_P62113 [chloroplast] -> O2, oxygen [chloroplast] + 4 H+, proton [thylakoidLumen] + 2 Plastoquinol-9 [chloroplast]
   Genes: ATIshikawa_CG10200 and ATIshikawa_CG10250 and ATIshikawa_CG10640 and ATIshikawa_CG11170 and ATIshikawa_CG11180 and ATIshikawa_CG11470 and ATIshikawa_1G15610 and ATIshikawa_1G42930 and ATIshikawa_1G60460 and ATIshikawa_1G71010 and ATIshikawa_2G14360 and ATIshikawa_2G29790 and ATIshikawa_3G30240 and ATIshikawa_4G14180 and ATIshikawa_5G64990 and AtCg00070 and AtCg00080 and AtCg00220 and AtCg00300 and AtCg00550 and AtCg00560 and AtCg00570 and AtCg00690 and AtCg00700

768. photosystem II (PSII_h_EXP_194), EC 1.10.3.9
   2 H2O, water [chloroplast] + 4 H+, proton [chloroplast] + 4 Photon [chloroplast] + 2 Plastoquinone-9 [chloroplast] + 0.00586738 prot_G00210 [chloroplast] + 0.00847227 prot_G00221 [chloroplast] + 0.0043989 prot_G00256 [chloroplast] + 0.00851752 prot_G00338 [chloroplast] + 0.00354605 prot_G00504 [chloroplast] + 0.00411388 prot_G00621 [chloroplast] + 0.00334461 prot_G00713 [chloroplast] + 0.00747528 prot_G01071 [chloroplast] + 0.0106338 prot_G01526 [chloroplast] + 0.0170967 prot_G01548 [chloroplast] + 0.0033811 prot_G01571 [chloroplast] + 0.00330264 prot_G01630 [chloroplast] + 0.0254391 prot_G01638 [chloroplast] + 0.0112498 prot_G01666 [chloroplast] + 0.0118793 prot_G01703 [chloroplast] + 0.00150243 prot_P56781 [chloroplast] + 0.0025454 prot_P56782 [chloroplast] + 0.00239724 prot_P56790 [chloroplast] + 0.00163125 prot_P60129 [chloroplast] + 0.00139477 prot_P61839 [chloroplast] + 0.00161446 prot_P62095 [chloroplast] + 0.00152104 prot_P62100 [chloroplast] + 0.00138054 prot_P62109 [chloroplast] + 0.00172321 prot_P62113 [chloroplast] -> O2, oxygen [chloroplast] + 4 H+, proton [thylakoidLumen] + 2 Plastoquinol-9 [chloroplast]
   Genes: ATIshikawa_CG10140 and ATIshikawa_CG10200 and ATIshikawa_CG10440 and ATIshikawa_CG11170 and ATIshikawa_CG11460 and ATIshikawa_CG11470 and ATIshikawa_1G15610 and ATIshikawa_1G42930 and ATIshikawa_1G60460 and ATIshikawa_1G71010 and ATIshikawa_2G14360 and ATIshikawa_2G29790 and ATIshikawa_3G30240 and ATIshikawa_4G14180 and ATIshikawa_5G64990 and AtCg00070 and AtCg00080 and AtCg00220 and AtCg00300 and AtCg00550 and AtCg00560 and AtCg00570 and AtCg00690 and AtCg00700

769. photosystem II (PSII_h_EXP_195), EC 1.10.3.9
   2 H2O, water [chloroplast] + 4 H+, proton [chloroplast] + 4 Photon [chloroplast] + 2 Plastoquinone-9 [chloroplast] + 0.00586738 prot_G00210 [chloroplast] + 0.00847227 prot_G00221 [chloroplast] + 0.0043989 prot_G00256 [chloroplast] + 0.00851752 prot_G00338 [chloroplast] + 0.00354605 prot_G00504 [chloroplast] + 0.00411388 prot_G00621 [chloroplast] + 0.00334461 prot_G00713 [chloroplast] + 0.00747528 prot_G01071 [chloroplast] + 0.0106338 prot_G01526 [chloroplast] + 0.0170967 prot_G01548 [chloroplast] + 0.0118793 prot_G01573 [chloroplast] + 0.00330264 prot_G01630 [chloroplast] + 0.0254391 prot_G01638 [chloroplast] + 0.0112498 prot_G01666 [chloroplast] + 0.0033811 prot_G01706 [chloroplast] + 0.00150243 prot_P56781 [chloroplast] + 0.0025454 prot_P56782 [chloroplast] + 0.00239724 prot_P56790 [chloroplast] + 0.00163125 prot_P60129 [chloroplast] + 0.00139477 prot_P61839 [chloroplast] + 0.00161446 prot_P62095 [chloroplast] + 0.00152104 prot_P62100 [chloroplast] + 0.00138054 prot_P62109 [chloroplast] + 0.00172321 prot_P62113 [chloroplast] -> O2, oxygen [chloroplast] + 4 H+, proton [thylakoidLumen] + 2 Plastoquinol-9 [chloroplast]
   Genes: ATIshikawa_CG10200 and ATIshikawa_CG10250 and ATIshikawa_CG10440 and ATIshikawa_CG11170 and ATIshikawa_CG11350 and ATIshikawa_CG11460 and ATIshikawa_1G15610 and ATIshikawa_1G42930 and ATIshikawa_1G60460 and ATIshikawa_1G71010 and ATIshikawa_2G14360 and ATIshikawa_2G29790 and ATIshikawa_3G30240 and ATIshikawa_4G14180 and ATIshikawa_5G64990 and AtCg00070 and AtCg00080 and AtCg00220 and AtCg00300 and AtCg00550 and AtCg00560 and AtCg00570 and AtCg00690 and AtCg00700

770. photosystem II (PSII_h_EXP_196), EC 1.10.3.9
   2 H2O, water [chloroplast] + 4 H+, proton [chloroplast] + 4 Photon [chloroplast] + 2 Plastoquinone-9 [chloroplast] + 0.00586738 prot_G00210 [chloroplast] + 0.00847227 prot_G00221 [chloroplast] + 0.0043989 prot_G00256 [chloroplast] + 0.00851752 prot_G00338 [chloroplast] + 0.00354605 prot_G00504 [chloroplast] + 0.00411388 prot_G00621 [chloroplast] + 0.00334461 prot_G00713 [chloroplast] + 0.00747528 prot_G01071 [chloroplast] + 0.0106338 prot_G01526 [chloroplast] + 0.0033811 prot_G01571 [chloroplast] + 0.0118793 prot_G01573 [chloroplast] + 0.00330264 prot_G01630 [chloroplast] + 0.0254391 prot_G01638 [chloroplast] + 0.0170967 prot_G01661 [chloroplast] + 0.0112498 prot_G01666 [chloroplast] + 0.00150243 prot_P56781 [chloroplast] + 0.0025454 prot_P56782 [chloroplast] + 0.00239724 prot_P56790 [chloroplast] + 0.00163125 prot_P60129 [chloroplast] + 0.00139477 prot_P61839 [chloroplast] + 0.00161446 prot_P62095 [chloroplast] + 0.00152104 prot_P62100 [chloroplast] + 0.00138054 prot_P62109 [chloroplast] + 0.00172321 prot_P62113 [chloroplast] -> O2, oxygen [chloroplast] + 4 H+, proton [thylakoidLumen] + 2 Plastoquinol-9 [chloroplast]
   Genes: ATIshikawa_CG10200 and ATIshikawa_CG10250 and ATIshikawa_CG10440 and ATIshikawa_CG11170 and ATIshikawa_CG11340 and ATIshikawa_CG11470 and ATIshikawa_1G15610 and ATIshikawa_1G42930 and ATIshikawa_1G60460 and ATIshikawa_1G71010 and ATIshikawa_2G14360 and ATIshikawa_2G29790 and ATIshikawa_3G30240 and ATIshikawa_4G14180 and ATIshikawa_5G64990 and AtCg00070 and AtCg00080 and AtCg00220 and AtCg00300 and AtCg00550 and AtCg00560 and AtCg00570 and AtCg00690 and AtCg00700

771. photosystem II (PSII_h_EXP_197), EC 1.10.3.9
   2 H2O, water [chloroplast] + 4 H+, proton [chloroplast] + 4 Photon [chloroplast] + 2 Plastoquinone-9 [chloroplast] + 0.00586738 prot_G00210 [chloroplast] + 0.00847227 prot_G00221 [chloroplast] + 0.0043989 prot_G00256 [chloroplast] + 0.00851752 prot_G00338 [chloroplast] + 0.00354605 prot_G00504 [chloroplast] + 0.00411388 prot_G00621 [chloroplast] + 0.00334461 prot_G00713 [chloroplast] + 0.00747528 prot_G01071 [chloroplast] + 0.0106338 prot_G01526 [chloroplast] + 0.0263364 prot_G01553 [chloroplast] + 0.0118793 prot_G01577 [chloroplast] + 0.00330264 prot_G01630 [chloroplast] + 0.0170967 prot_G01661 [chloroplast] + 0.0112498 prot_G01666 [chloroplast] + 0.0033811 prot_G01706 [chloroplast] + 0.00150243 prot_P56781 [chloroplast] + 0.0025454 prot_P56782 [chloroplast] + 0.00239724 prot_P56790 [chloroplast] + 0.00163125 prot_P60129 [chloroplast] + 0.00139477 prot_P61839 [chloroplast] + 0.00161446 prot_P62095 [chloroplast] + 0.00152104 prot_P62100 [chloroplast] + 0.00138054 prot_P62109 [chloroplast] + 0.00172321 prot_P62113 [chloroplast] -> O2, oxygen [chloroplast] + 4 H+, proton [thylakoidLumen] + 2 Plastoquinol-9 [chloroplast]
   Genes: ATIshikawa_CG10010 and ATIshikawa_CG10200 and ATIshikawa_CG10790 and ATIshikawa_CG11170 and ATIshikawa_CG11340 and ATIshikawa_CG11350 and ATIshikawa_1G15610 and ATIshikawa_1G42930 and ATIshikawa_1G60460 and ATIshikawa_1G71010 and ATIshikawa_2G14360 and ATIshikawa_2G29790 and ATIshikawa_3G30240 and ATIshikawa_4G14180 and ATIshikawa_5G64990 and AtCg00070 and AtCg00080 and AtCg00220 and AtCg00300 and AtCg00550 and AtCg00560 and AtCg00570 and AtCg00690 and AtCg00700